Propanoate metabolism in Chlamydia trachomatis L2b/Ams3
Subsystem of Path2Models BMID000000142735, a genome-scale metabolic model of Chlamydia trachomatis L2b/Ams3. It holds 3 reactions and 6 genes.
The model assigns no subsystems; reactions are grouped by the KEGG pathway of their KEGG reaction, so a group may be only a fragment of its pathway. Arrows are two-way because the pipeline did not curate directions.

1. Acetyl-CoA:carbon-dioxide ligase (ADP-forming), EC 6.4.1.2
   H(+) + malonyl-CoA(5-) + ADP + phosphate <=> acetyl-CoA(4-) + ATP + bicarbonate  (intracellular)
   Genes: L2BAMS3_00125 or L2BAMS3_00126 or L2BAMS3_00270 or L2BAMS3_00298

2. Succinate:CoA ligase (ADP-forming), EC 6.2.1.4, 6.2.1.5
   ADP + phosphate + succinyl-CoA(5-) <=> CoA + succinate(2-) + ATP  (intracellular)
   Genes: L2BAMS3_00874 or L2BAMS3_00875

3. Succinate:CoA ligase (GDP-forming), EC 6.2.1.4
   H(+) + CoA + succinate(2-) + GTP <=> GDP(2-) + phosphate + succinyl-CoA(5-)  (intracellular)
   Genes: L2BAMS3_00874 or L2BAMS3_00875